One subsystem of Phenylobacterium-zucineum (paromita98/RECONSTRUCTION-OF-GENOME-SCALE-METABOLIC-MODEL), a genome-scale metabolic model of Phenylobacterium zucineum: 3 reactions and 4 genes.

- H+ + Malonyl-CoA => CO2 + Acetyl-CoA in the cytosol. malonyl-CoA carboxy-lyase (acetyl-CoA-forming) (EC 4.1.1.9), encoded by NC_011144_1_1760695_1761966. KEGG R00233; MetaNetX MNXR101412.
- Methylmalonyl-CoA => CO2 + Propionyl-CoA in the cytosol. Methylmalonyl-CoA carboxy-lyase (EC 4.1.1.9), encoded by NC_011144_1_1760695_1761966. KEGG R05373; MetaNetX MNXR109524.
- H+ + L-methylmalonyl-CoA => CO2 + Propionyl-CoA in the cytosol. methylmalonyl-CoA carboxy-lyase (EC 4.1.1.9), encoded by NC_011144_1_1450231_1451730 or NC_011144_1_1760695_1761966 or NC_011144_1_3446773_3448362 or NC_011144_1_3477244_3473972.

Subsystem: curacin A biosynthesis